One subsystem of KBase model GCF_000247715.1, a genome-scale metabolic model of Gordonia polyisoprenivorans VH2: 11 reactions and 11 genes.
The model file names no subsystems; reactions are grouped by the subsystem or pathway that their identifiers have in BiGG, VMH, KEGG or MetaCyc, so a group may be only a fragment of its pathway.

1. CoA:apo-[acyl-carrier-protein] pantetheinephosphotransferase, EC 2.7.8.-, 2.7.8.7
   CoA + apo-ACP <-> Adenosine 3-5-bisphosphate + ACP  (cytosol)
   Genes: acpS

2. ATP:pantothenate 4'-phosphotransferase, EC 2.7.1.33
   ATP + PAN <-> ADP + H+ + 4-phosphopantothenate  (cytosol)
   Genes: GPOL_RS21705 or coaA

3. (R)-4'-Phosphopantothenate:L-cysteine ligase, EC 6.3.2.5
   CTP + L-Cysteine + 4-phosphopantothenate -> PPi + CMP + 2 H+ + (R)-4'-Phosphopantothenoyl-L-cysteine  (cytosol)
   Genes: coaBC

4. N-[(R)-4'-Phosphopantothenoyl]-L-cysteine carboxy-lyase, EC 4.1.1.36
   H+ + (R)-4'-Phosphopantothenoyl-L-cysteine -> CO2 + Phosphopantetheine  (cytosol)
   Genes: coaBC

5. ATP:pantetheine-4'-phosphate adenylyltransferase, EC 2.7.7.3
   ATP + Phosphopantetheine <-> PPi + Dephospho-CoA  (cytosol)
   Genes: coaD

6. ATP:dephospho-CoA 3'-phosphotransferase, EC 2.7.1.24
   ATP + Dephospho-CoA -> ADP + CoA + H+  (cytosol)
   Genes: coaE

7. (R)-4'-Phosphopantothenate:L-cysteine ligase, EC 6.3.2.5, 6.3.2.51
   ATP + L-Cysteine + 4-phosphopantothenate -> PPi + AMP + 2 H+ + (R)-4'-Phosphopantothenoyl-L-cysteine  (cytosol)
   Genes: coaBC

8. (R)-Pantoate:NADP+ 2-oxidoreductase, EC 1.1.1.169
   NADP + Pantoate <-> NADPH + H+ + 2-Dehydropantoate  (cytosol)
   Genes: ilvC or (GPOL_RS00455 and GPOL_RS23735)

9. 5,10-Methylenetetrahydrofolate:3-methyl-2-oxobutanoate hydroxymethyltransferase, EC 2.1.2.11
   H2O + 3-Methyl-2-oxobutanoate + 5-10-Methylenetetrahydrofolate <-> Tetrahydrofolate + 2-Dehydropantoate  (cytosol)
   Genes: panB

10. 2,3-Dihydroxy-3-methylbutanoate:NADP+ oxidoreductase (isomerizing), EC 1.1.1.86
   NADPH + H+ + ALCTT <-> NADP + 2,3-Dihydroxy-isovalerate  (cytosol)
   Genes: ilvC

11. 2,3-Dihydroxy-3-methylbutanoate hydro-lyase, EC 4.2.1.9
   2,3-Dihydroxy-isovalerate -> H2O + 3-Methyl-2-oxobutanoate  (cytosol)
   Genes: ilvD and ilvD

Subsystem: Pantothenate and CoA biosynthesis